Ribosome - Corynebacterium pseudotuberculosis 258
KEGG pathway coe03010
Organism: Corynebacterium pseudotuberculosis 258 (Prokaryotes > Bacteria > Actinomycetota > Corynebacterium)
Projected from a reference pathway through KEGG orthologs, so not all of it need apply to this organism.
Class: Genetic Information Processing > Translation

Genes:
CP258_03105: 16S ribosomal RNA [K01977]
CP258_05010: 16S ribosomal RNA [K01977]
CP258_08765: 16S ribosomal RNA [K01977]
CP258_10420: 16S ribosomal RNA [K01977]
CP258_03110: 23S ribosomal RNA [K01980]
CP258_05015: 23S ribosomal RNA [K01980]
CP258_08760: 23S ribosomal RNA [K01980]
CP258_10415: 23S ribosomal RNA [K01980]
rrf (CP258_03115): 5S ribosomal RNA [K01985]
rrf (CP258_05020): 5S ribosomal RNA [K01985]
rrf (CP258_08755): 5S ribosomal RNA [K01985]
rrf (CP258_10410): 5S ribosomal RNA [K01985]
rpsA (CP258_04870): 30S ribosomal protein S1 [K02945]
rpsB (CP258_06790): 30S ribosomal protein S2 [K02967]
rpsC (CP258_01865): 30S ribosomal protein S3 [K02982]
rpsD (CP258_02130): 30S ribosomal protein S4 [K02986]
rpsE (CP258_02035): 30S ribosomal protein S5 [K02988]
rpsF (CP258_10500): 30S ribosomal protein S6 [K02990]
rpsG (CP258_01780): 30S ribosomal protein S7 [K02992]
rpsH (CP258_02020): 30S ribosomal protein S8 [K02994]
rpsI (CP258_02195): 30S ribosomal protein S9 [K02996]
rpsJ (CP258_01830): 30S ribosomal protein S10 [K02946]
rpsK (CP258_02125): 30S ribosomal protein S11 [K02948]
CP258_01775: 30S ribosomal protein S12 [K02950]
rpsM (CP258_02120): 30S ribosomal protein S13 [K02952]
rpsN (CP258_03430): 30S ribosomal protein S14 [K02954]
rpsO (CP258_06585): 30S ribosomal protein S15 [K02956]
rpsP (CP258_06870): 30S ribosomal protein S16 [K02959]
rpsQ (CP258_01880): 30S ribosomal protein S17 [K02961]
rpsR (CP258_03425): 30S ribosomal protein S18 [K02963]
rpsS (CP258_01855): 30S ribosomal protein S19 [K02965]
rpsT (CP258_08010): 30S ribosomal protein S20 [K02968]
rplA (CP258_01655): 50S ribosomal protein L1 [K02863]
rplB (CP258_01850): 50S ribosomal protein L2 [K02886]
rplC (CP258_01835): 50S ribosomal protein L3 [K02906]
rplD (CP258_01840): 50S ribosomal protein L4 [K02926]
rplE (CP258_01915): 50S ribosomal protein L5 [K02931]
rplF (CP258_02025): 50S ribosomal protein L6 [K02933]
rplI (CP258_10490): 50S ribosomal protein L9 [K02939]
rplJ (CP258_01675): 50S ribosomal protein L10 [K02864]
rplK (CP258_01650): 50S ribosomal protein L11 [K02867]
rplL (CP258_01680): 50S ribosomal protein L7/L12 [K02935]
rplM (CP258_02190): 50S ribosomal protein L13 [K02871]
rplN (CP258_01905): 50S ribosomal protein L14 [K02874]
rplO (CP258_02045): 50S ribosomal protein L15 [K02876]
rplP (CP258_01870): 50S ribosomal protein L16 [K02878]
rplQ (CP258_02140): 50S ribosomal protein L17 [K02879]
rplR (CP258_02030): 50S ribosomal protein L18 [K02881]
rplS (CP258_06835): 50S ribosomal protein L19 [K02884]
rplT (CP258_04930): 50S ribosomal protein L20 [K02887]
rplU (CP258_08095): 50S ribosomal protein L21 [K02888]
rplV (CP258_01860): 50S ribosomal protein L22 [K02890]
rplW (CP258_01845): 50S ribosomal protein L23 [K02892]
rplX (CP258_01910): 50S ribosomal protein L24 [K02895]
CP258_03675: 50S ribosomal protein L25/general stress protein Ctc [K02897]
rpmA (CP258_08090): 50S ribosomal protein L27 [K02899]
rpmB (CP258_03440): 50S ribosomal protein L28 [K02902]
CP258_01875: 50S ribosomal protein L29 [K02904]
rpmD (CP258_02040): 50S ribosomal protein L30 [K02907]
CP258_03445: type
rpmF (CP258_03450): 50S ribosomal protein L32 [K02911]
rpmG (CP258_03435): 50S ribosomal protein L33 [K02913]
rpmH (CP258_10875): 50S ribosomal protein L34 [K02914]
rpmI (CP258_04925): 50S ribosomal protein L35 [K02916]
rpmJ (CP258_08670): 50S ribosomal protein L36 [K02919]
